One carbon pool by folate in Yarrowia lipolytica CLIB122
Subsystem of iYali4_corr (SysBioChalmers/Yarrowia_Multifactor), a genome-scale metabolic model of Yarrowia lipolytica CLIB122. It holds 14 reactions and 10 genes.

1. 5-formethyltetrahydrofolate cyclo-ligase
   ATP[cy] + 5-formyltetrahydrofolic acid[cy] -> phosphate[cy] + ADP[cy] + 5,10-methenyl-THF[cy]
   Genes: YALI0D01309g

2. methenyltetrahydrofolate cyclohydrolase
   H2O[cy] + 5,10-methenyl-THF[cy] <-> H+_p+1[cy] + 10-formyl-THF[cy]
   Genes: YALI0E01056g or YALI0F30745g

3. 5,10-methylenetetrahydrofolate reductase (NADPH)
   2 H+_p+1[cy] + NADPH[cy] + 5,10-methylenetetrahydrofolate[cy] -> NADP(+)[cy] + 5-methyltetrahydrofolate[cy]
   Genes: YALI0B14465g or YALI0B00572g

4. methylenetetrahydrofolate dehydrogenase (NADP)
   NADP(+)[cy] + 5,10-methylenetetrahydrofolate[cy] <-> NADPH[cy] + 5,10-methenyl-THF[cy]
   Genes: YALI0E01056g or YALI0F30745g

5. empty
   H2O[cy] + 5,10-methenyl-THF[cy] + 5-phospho-ribosyl-glycineamide[cy] -> 2 H+_p+1[cy] + 5'-phosphoribosyl-N-formylglycineamide[cy] + THF[cy]
   Genes: YALI0D03069g

6. formate-tetrahydrofolate ligase
   formate[cy] + ATP[cy] + THF[cy] -> phosphate[cy] + ADP[cy] + 10-formyl-THF[cy]
   Genes: YALI0E01056g or YALI0F30745g

7. dihydrofolate:NADP+ oxidoreductase
   NADP(+)[cy] + dihydrofolic acid[cy] -> H+_p+1[cy] + NADPH[cy] + THF[cy]
   Genes: YALI0C12771g Closed in the default model.

8. methylenetetrahydrofolate dehydrogenase (NAD)
   NAD[cy] + 5,10-methylenetetrahydrofolate[cy] -> H+_p+1[cy] + NADH[cy] + 5,10-methenyl-THF[cy]
   Genes: YALI0B12078g

9. methylenetetrahydrofolate dehydrogenase (NADP)
   5,10-methylenetetrahydrofolate[mi] + NADP(+)[mi] <-> NADPH[mi] + 5,10-methenyl-THF[mi]
   Genes: YALI0E01056g or YALI0F30745g

10. methenyltetrahydrifikate cyclohydrolase
   H2O[mi] + 5,10-methenyl-THF[mi] <-> H+_p+1[mi] + 10-formyl-THF[mi]
   Genes: YALI0E01056g or YALI0F30745g

11. methionyl-tRNA formyltransferase
   10-formyl-THF[mi] + Met-tRNA(Met)_C20H30N6O11PSR(C5H8O6PR)n[mi] -> H+_p+1[mi] + THF[mi] + fMet-tRNA(fMet)[mi]
   Genes: YALI0F06820g

12. formate-tetrahydrofolate ligase
   ATP[mi] + THF[mi] + formate[mi] -> phosphate[mi] + ADP[mi] + 10-formyl-THF[mi]
   Genes: YALI0E01056g or YALI0F30745g

13. tetrahydrofolate aminomethyltransferase
   H2O[mi] + 5,10-methenyl-THF[mi] -> H+_p+1[mi] + 5-formyltetrahydrofolic acid[mi]
   Genes: YALI0F02849g

14. dihydrofolate:NADP+ oxidoreductase
   NADP(+)[mi] + dihydrofolic acid[mi] -> H+_p+1[mi] + THF[mi] + NADPH[mi]
   Genes: YALI0C12771g Closed in the default model.